Cardiolipin Biosynthesis CL(20:3(11Z,14Z,17Z)/18:0/18:1(9Z)/22:6(4Z,7Z,10Z,13Z,16Z,19Z)) (SMP0238413)

Organism: Homo sapiens
Category: Metabolite Pathway / Metabolic

Description:
Cardiolipin (CL) is an important component of the inner mitochondrial membrane where it constitutes about 20% of the total lipid composition. It is essential for the optimal function of numerous enzymes that are involved in mitochondrial energy metabolism (Wikipedia). Cardiolipin biosynthesis occurs mainly in the mitochondria, but there also exists an alternative synthesis route for CDP-diacylglycerol that takes place in the endoplasmic reticulum. This second route may supplement this pathway. All membrane-localized enzymes are coloured dark green in the image. First, dihydroxyacetone phosphate (or glycerone phosphate) from glycolysis is used by the cytosolic enzyme glycerol-3-phosphate dehydrogenase [NAD(+)] to synthesize sn-glycerol 3-phosphate. Second, the mitochondrial outer membrane enzyme glycerol-3-phosphate acyltransferase esterifies an acyl-group to the sn-1 position of sn-glycerol 3-phosphate to form 1-acyl-sn-glycerol 3-phosphate (lysophosphatidic acid or LPA). Third, the enzyme 1-acyl-sn-glycerol-3-phosphate acyltransferase converts LPA into phosphatidic acid (PA or 1,2-diacyl-sn-glycerol 3-phosphate) by esterifying an acyl-group to the sn-2 position of the glycerol backbone. PA is then transferred to the inner mitochondrial membrane to continue cardiolipin synthesis. Fourth, magnesium-dependent phosphatidate cytidylyltransferase catalyzes the conversion of PA into CDP-diacylglycerol. Fifth, CDP-diacylglycerol--glycerol-3-phosphate 3-phosphatidyltransferase synthesizes phosphatidylglycerophosphate (PGP). Sixth, phosphatidylglycerophosphatase and protein-tyrosine phosphatase dephosphorylates PGP to form phosphatidylglycerol (PG). Last, cardiolipin synthase catalyzes the synthesis of cardiolipin by transferring a phosphatidyl group from a second CDP-diacylglycerol to PG. It requires a divalent metal cation cofactor.

Proteins:
Glycerol-3-phosphate dehydrogenase [NAD(+)], cytoplasmic (GPD1, P21695); 1-Acyl-sn-glycerol-3-phosphate acyltransferase epsilon (AGPAT5, Q9NUQ2); Phosphatidate cytidylyltransferase 2 (CDS2, O95674); CDP-diacylglycerol--glycerol-3-phosphate 3-phosphatidyltransferase, mitochondrial (PGS1, Q32NB8); Phosphatidylglycerophosphatase and protein-tyrosine phosphatase 1 (PTPMT1, Q8WUK0); Cardiolipin synthase (CRLS1, Q9UJA2); Glycerol-3-phosphate acyltransferase

Genes in the diagram:
GPAM

Metabolites:
CDP-DG(18:1(9Z)/22:6(4Z,7Z,10Z,13Z,16Z,19Z)); Coenzyme A; Cytidine monophosphate; Cytidine triphosphate; Dihydroxyacetone phosphate; Eicosatrienoyl-CoA; Glycerol 3-phosphate; Hydrogen Ion; NAD; NADH; PG(16:0/16:0); Phosphate; Pyrophosphate; Stearoyl-CoA; Water

Reactions among these elements:
1. Dihydroxyacetone phosphate + NADH => Glycerol 3-phosphate + NAD; enzyme: Glycerol-3-phosphate dehydrogenase [NAD(+)], cytoplasmic (GPD1)

References:
PMID 16678169, PMID 21173190, PMID 22409430, PMID 18238778, PMID 16460752, PMID 24549054, PMID 7772607, PMID 14702039, PMID 17974005